Citrate cycle (TCA cycle) in Streptomyces collinus Tu 365
Subsystem of KBase model GCF_000444875.1, a genome-scale metabolic model of Streptomyces collinus Tu 365. It holds 11 reactions and 11 genes.
The model file names no subsystems; reactions are grouped by the subsystem or pathway that their identifiers have in BiGG, VMH, KEGG or MetaCyc, so a group may be only a fragment of its pathway.

reaction | equation | compartment | EC | gene rule | PMID
rxn00248_c0: (S)-malate:NAD+ oxidoreductase | NAD + L-Malate <-> NADH + Oxaloacetate + H+ | cytosol | 1.1.1.299, 1.1.1.37 | B446_RS22745 | -
rxn00256_c0: acetyl-CoA:oxaloacetate C-acetyltransferase (thioester-hydrolysing) | H2O + Acetyl-CoA + Oxaloacetate -> CoA + H+ + Citrate | cytosol | 2.3.3.1, 2.3.3.16, 2.3.3.3 | B446_RS17175 and B446_RS27455 and B446_RS14470 | -
rxn00974_c0: citrate hydro-lyase (cis-aconitate-forming) | Citrate <-> H2O + cis-Aconitate | cytosol | 4.2.1.3, 4.2.1.4 | B446_RS28275 | -
rxn01388_c0: isocitrate hydro-lyase (cis-aconitate-forming) | Isocitrate <-> H2O + cis-Aconitate | cytosol | 4.2.1.3 | B446_RS28275 | -
rxn00285_c0: Succinate:CoA ligase (ADP-forming) | ATP + CoA + Succinate <-> ADP + Phosphate + Succinyl-CoA | cytosol | 6.2.1.5 | B446_RS22695 and B446_RS22690 | -
rxn01872_c0: succinyl-CoA:enzyme N6-(dihydrolipoyl)lysine S-succinyltransferase | Succinyl-CoA + Dihydrolipoamide <-> CoA + S-Succinyldihydrolipoamide | cytosol | 2.3.1.61 | B446_RS24945 | -
rxn02376_c0: 3-Carboxy-1-hydroxypropyl-ThPP:lipoamde | Lipoamide + 3-Carboxy-1-hydroxypropyl-ThPP <-> TPP + S-Succinyldihydrolipoamide | cytosol | 1.2.4.2 | B446_RS24945 | -
rxn00441_c0: 2-Oxoglutarate:Thiamin diphosphate 2-oxidoreductase(decarboxylating | 2-Oxoglutarate + TPP + H+ -> CO2 + 3-Carboxy-1-hydroxypropyl-ThPP | cytosol | 1.2.4.2 | B446_RS24945 | -
rxn00799_c0: (S)-malate hydro-lyase (fumarate-forming) | L-Malate <-> H2O + Fumarate | cytosol | 4.2.1.2 | B446_RS23715 or B446_RS23700 | -
rxn01387_c0: Isocitrate:NADP+ oxidoreductase (decarboxylating) | NADP + Isocitrate <-> NADPH + H+ + Oxalosuccinate | cytosol | 1.1.1.42 | B446_RS31380 | -
rxn00199_c0: oxalosuccinate carboxy-lyase (2-oxoglutarate-forming) | H+ + Oxalosuccinate -> CO2 + 2-Oxoglutarate | cytosol | 1.1.1.42, 4.1.1.- | B446_RS31380 | -